A KEGG organism pathway
Organism: Aneurinibacillus sp. XH2 (Prokaryotes > Bacteria > Bacilli > Aneurinibacillus) (part 4 of 7)
Projected from a reference pathway through KEGG orthologs, so not all of it need apply to this organism.

Reaction sequence 56 (genes listed for only part of it):
(11) Hydrogenobyrinate a,c diamide <=> Cob(II)yrinate a,c diamide. Reaction R05227. No gene is listed for this step.

Reaction sequence 57 (genes listed for only part of it):
(1) L-Tryptophan <=> L-Formylkynurenine. L-Tryptophan + Oxygen <=> L-Formylkynurenine (R00678, EC 1.13.11.11). Catalysed by tryptophan 2,3-dioxygenase: ACH33_10005.
(2) L-Formylkynurenine <=> L-Kynurenine. L-Formylkynurenine + H2O <=> Formate + L-Kynurenine (R01959, EC 3.5.1.9). Catalysed by arylformamidase: ACH33_00090, ACH33_10000.
(3) L-Kynurenine <=> 3-Hydroxy-L-kynurenine. Reaction R01960. No gene is listed for this step.
(4) 3-Hydroxy-L-kynurenine <=> 3-Hydroxyanthranilate. 3-Hydroxy-L-kynurenine + H2O <=> 3-Hydroxyanthranilate + L-Alanine (R02668, EC 3.7.1.3). Catalysed by kynureninase: ACH33_09995.
(5) 3-Hydroxyanthranilate <=> 2-Amino-3-carboxymuconate semialdehyde. 3-Hydroxyanthranilate + Oxygen <=> 2-Amino-3-carboxymuconate semialdehyde (R02665, EC 1.13.11.6). Catalysed by 3-hydroxyanthranilate 3,4-dioxygenase: ACH33_11735.
(6) 2-Amino-3-carboxymuconate semialdehyde <=> Quinolinate. Quinolinate + H2O <=> 2-Amino-3-carboxymuconate semialdehyde (R04293). Non-enzymatic.
(7) Quinolinate <=> Nicotinate D-ribonucleotide. Reaction R03348 (ACH33_18150), as in step 3 of reaction sequence 19.
(8) Nicotinate D-ribonucleotide <=> Deamino-NAD+. Reaction R03005 (nadD), as in step 4 of reaction sequence 19.
(9) Deamino-NAD+ <=> NAD+. Reaction R00189 (ACH33_10535), as in step 5 of reaction sequence 19.

Reaction sequence 58 (genes listed for only part of it):
(1) Oxaloacetate + Propanoyl-CoA <=> 2-Methylcitrate. 2-Methylcitrate + CoA <=> Propanoyl-CoA + Oxaloacetate + H2O (R00931, EC 2.3.3.5). Catalysed by 2-methylcitrate synthase: ACH33_14735.
(2) 2-Methylcitrate <=> 2-Methyl-trans-aconitate. Reaction R11263. No gene is listed for this step.
(3) 2-Methyl-trans-aconitate <=> (Z)-But-2-ene-1,2,3-tricarboxylate. Reaction R11264. No gene is listed for this step.
(4) (Z)-But-2-ene-1,2,3-tricarboxylate <=> (2S,3R)-3-Hydroxybutane-1,2,3-tricarboxylate. (2S,3R)-3-Hydroxybutane-1,2,3-tricarboxylate <=> (Z)-But-2-ene-1,2,3-tricarboxylate + H2O (R04425, EC 4.2.1.99). Catalysed by aconitate hydratase A / 2-methylisocitrate dehydratase: ACH33_02655, ACH33_02875.
(5) (2S,3R)-3-Hydroxybutane-1,2,3-tricarboxylate <=> Succinate. (2S,3R)-3-Hydroxybutane-1,2,3-tricarboxylate <=> Pyruvate + Succinate (R00409, EC 4.1.3.30). Catalysed by isocitrate/methylisocitrate lyase: ACH33_04725.
(6) Succinate <=> Fumarate. Reaction R02164 (sdhA, sdhB, ACH33_03810), as in step 8 of reaction sequence 1.
(7) Fumarate <=> (S)-Malate. Reaction R01082 (ACH33_05980, ACH33_00590), as in step 9 of reaction sequence 1.
(8) (S)-Malate <=> Oxaloacetate. Reaction R00342 (ACH33_14725), as in step 10 of reaction sequence 1. Alternatively: Reaction R00361 (ACH33_00305), as in step 10 of reaction sequence 1.

Reaction sequence 59:
(1) Chorismate <=> Anthranilate. Chorismate + Ammonia <=> Anthranilate + Pyruvate + H2O (R00985, EC 4.1.3.27). Catalysed by anthranilate synthase component I: ACH33_12350. Alternatively: Chorismate + L-Glutamine <=> Anthranilate + Pyruvate + L-Glutamate (R00986, EC 4.1.3.27). Catalysed by anthranilate synthase component I: ACH33_12350.
(2) Anthranilate <=> N-(5-Phospho-D-ribosyl)anthranilate. N-(5-Phospho-D-ribosyl)anthranilate + Diphosphate <=> Anthranilate + 5-Phospho-alpha-D-ribose 1-diphosphate (R01073, EC 2.4.2.18). Catalysed by anthranilate phosphoribosyltransferase: ACH33_12345.
(3) N-(5-Phospho-D-ribosyl)anthranilate <=> 1-(2-Carboxyphenylamino)-1-deoxy-D-ribulose 5-phosphate (R03509, EC 5.3.1.24). Catalysed by phosphoribosylanthranilate isomerase: ACH33_12335.
(4) 1-(2-Carboxyphenylamino)-1-deoxy-D-ribulose 5-phosphate <=> Indoleglycerol phosphate. 1-(2-Carboxyphenylamino)-1-deoxy-D-ribulose 5-phosphate <=> Indoleglycerol phosphate + CO2 + H2O (R03508, EC 4.1.1.48). Catalysed by indole-3-glycerol phosphate synthase: ACH33_12340.
(5) Indoleglycerol phosphate <=> L-Tryptophan. L-Serine + Indoleglycerol phosphate <=> L-Tryptophan + D-Glyceraldehyde 3-phosphate + H2O (R02722, EC 4.2.1.20). Catalysed by tryptophan synthase alpha chain: ACH33_12325; tryptophan synthase beta chain: ACH33_12330, ACH33_13780.

Reaction sequence 60:
(1) L-Glutamine <=> Carbamoyl phosphate. 2 ATP + L-Glutamine + HCO3- + H2O <=> 2 ADP + Orthophosphate + L-Glutamate + Carbamoyl phosphate (R00575, EC 6.3.5.5). Catalysed by carbamoyl-phosphate synthase large subunit: ACH33_02145, ACH33_06860; carbamoyl-phosphate synthase small subunit: ACH33_02140, ACH33_06855.
(2) Carbamoyl phosphate <=> N-Carbamoyl-L-aspartate. Carbamoyl phosphate + L-Aspartate <=> Orthophosphate + N-Carbamoyl-L-aspartate (R01397, EC 2.1.3.2). Catalysed by aspartate carbamoyltransferase catalytic subunit: ACH33_10670.
(3) N-Carbamoyl-L-aspartate <=> (S)-Dihydroorotate. (S)-Dihydroorotate + H2O <=> N-Carbamoyl-L-aspartate (R01993, EC 3.5.2.3). Catalysed by dihydroorotase: ACH33_06850.
(4) (S)-Dihydroorotate <=> Orotate. (S)-Dihydroorotate + NAD+ <=> Orotate + H+ + NADH (R01869, EC 1.3.1.14). Catalysed by dihydroorotate dehydrogenase electron transfer subunit: ACH33_06865; dihydroorotate dehydrogenase (NAD+) catalytic subunit: ACH33_06870.
(5) Orotate + 5-Phospho-alpha-D-ribose 1-diphosphate <=> Orotidine 5'-phosphate. Orotidine 5'-phosphate + Diphosphate <=> Orotate + 5-Phospho-alpha-D-ribose 1-diphosphate (R01870, EC 2.4.2.10). Catalysed by orotate phosphoribosyltransferase: ACH33_06880.
(6) Orotidine 5'-phosphate <=> UMP. Orotidine 5'-phosphate <=> UMP + CO2 (R00965, EC 4.1.1.23). Catalysed by orotidine-5'-phosphate decarboxylase: ACH33_06875.

Reaction sequence 61 (genes listed for only part of it):
(1) L-Tryptophan <=> L-Formylkynurenine. Reaction R00678 (ACH33_10005), as in step 1 of reaction sequence 57.
(2) L-Formylkynurenine <=> L-Kynurenine. Reaction R01959 (ACH33_00090, ACH33_10000), as in step 2 of reaction sequence 57.
(3) L-Kynurenine <=> 3-Hydroxy-L-kynurenine. Reaction R01960. No gene is listed for this step.
(4) 3-Hydroxy-L-kynurenine <=> 3-Hydroxyanthranilate. Reaction R02668 (ACH33_09995), as in step 4 of reaction sequence 57.
(5) 3-Hydroxyanthranilate <=> 2-Amino-3-carboxymuconate semialdehyde. Reaction R02665 (ACH33_11735), as in step 5 of reaction sequence 57.
(6) 2-Amino-3-carboxymuconate semialdehyde <=> 2-Aminomuconate semialdehyde. 2-Amino-3-carboxymuconate semialdehyde <=> 2-Aminomuconate semialdehyde + CO2 (R04323, EC 4.1.1.45). Catalysed by aminocarboxymuconate-semialdehyde decarboxylase: ACH33_11730.
(7) 2-Aminomuconate semialdehyde <=> 2-Aminomuconate. 2-Aminomuconate semialdehyde + NAD+ + H2O <=> 2-Aminomuconate + H+ + NADH (R03889, EC 1.2.1.32). Catalysed by aminomuconate-semialdehyde/2-hydroxymuconate-6-semialdehyde dehydrogenase: ACH33_11720.

Reaction sequence 62 (genes listed for only part of it):
(1) L-Serine <=> O-Phospho-L-serine. ATP + L-Serine <=> ADP + O-Phospho-L-serine (R12344, EC 2.7.1.225). Catalysed by L-serine kinase (ATP) / ParB family transcriptional regulator, heme-responsive regulator: ACH33_02530.
(2) O-Phospho-L-serine <=> N-[(2S)-2-Amino-2-carboxyethyl]-L-glutamate. O-Phospho-L-serine + L-Glutamate <=> N-[(2S)-2-Amino-2-carboxyethyl]-L-glutamate + Orthophosphate (R11705, EC 2.5.1.140). Catalysed by N-(2-amino-2-carboxyethyl)-L-glutamate synthase: ACH33_02515.
(3) N-[(2S)-2-Amino-2-carboxyethyl]-L-glutamate <=> L-2,3-Diaminopropanoate. N-[(2S)-2-Amino-2-carboxyethyl]-L-glutamate + NAD+ + H2O <=> 2-Oxoglutarate + L-2,3-Diaminopropanoate + NADH + H+ (R11655, EC 1.5.1.51). Catalysed by N-[(2S)-2-amino-2-carboxyethyl]-L-glutamate dehydrogenase: ACH33_02520.
(4) L-2,3-Diaminopropanoate + Citrate <=> 2-[(L-Alanin-3-ylcarbamoyl)methyl]-2-hydroxybutanedioate. ATP + L-2,3-Diaminopropanoate + Citrate <=> AMP + Diphosphate + 2-[(L-Alanin-3-ylcarbamoyl)methyl]-2-hydroxybutanedioate (R12308, EC 6.3.2.54). Catalysed by L-2,3-diaminopropanoate---citrate ligase: ACH33_02505.
(5) 2-[(L-Alanin-3-ylcarbamoyl)methyl]-2-hydroxybutanedioate <=> 2-[(2-Aminoethylcarbamoyl)methyl]-2-hydroxybutanedioate. 2-[(L-Alanin-3-ylcarbamoyl)methyl]-2-hydroxybutanedioate <=> 2-[(2-Aminoethylcarbamoyl)methyl]-2-hydroxybutanedioate + CO2 (R12309, EC 4.1.1.117). Catalysed by 2-[(L-alanin-3-ylcarbamoyl)methyl]-2-hydroxybutanedioate decarboxylase: ACH33_02525.
(6) 2-[(2-Aminoethylcarbamoyl)methyl]-2-hydroxybutanedioate <=> 2-[(L-Alanin-3-ylcarbamoyl)methyl]-3-(2-aminoethylcarbamoyl)-2-hydroxypropanoate. ATP + 2-[(2-Aminoethylcarbamoyl)methyl]-2-hydroxybutanedioate + L-2,3-Diaminopropanoate <=> AMP + Diphosphate + 2-[(L-Alanin-3-ylcarbamoyl)methyl]-3-(2-aminoethylcarbamoyl)-2-hydroxypropanoate (R12311, EC 6.3.2.55). Catalysed by 2-[(L-alanin-3-ylcarbamoyl)methyl]-3-(2-aminoethylcarbamoyl)-2-hydroxypropanoate/diaminobutyryl-citryl-ethanolamine synthase: ACH33_02535, ACH33_02540.
(7) 2-[(L-Alanin-3-ylcarbamoyl)methyl]-3-(2-aminoethylcarbamoyl)-2-hydroxypropanoate <=> Staphyloferrin B. Reaction R12312. No gene is listed for this step.

Reaction sequence 63 (genes listed for only part of it):
(1) L-Methionine <=> S-Adenosyl-L-methionine. Reaction R00177 (ACH33_01925), as in step 1 of reaction sequence 45.
(2) S-Adenosyl-L-methionine <=> S-Adenosyl-L-homocysteine (R10404, EC 2.1.1.-). Catalysed by putative AdoMet-dependent methyltransferase: ACH33_02830, ACH33_15675.
(3) S-Adenosyl-L-homocysteine <=> S-Ribosyl-L-homocysteine. S-Adenosyl-L-homocysteine + H2O <=> S-Ribosyl-L-homocysteine + Adenine (R00194, EC 3.2.2.9). Catalysed by adenosylhomocysteine nucleosidase: ACH33_13825.
(4) S-Ribosyl-L-homocysteine <=> L-Homocysteine. Reaction R01291. No gene is listed for this step.
(5) L-Homocysteine <=> L-Cystathionine. O-Acetyl-L-serine + L-Homocysteine <=> L-Cystathionine + Acetate (R10305, EC 2.5.1.134). Catalysed by cystathionine beta-synthase (O-acetyl-L-serine): ACH33_03435.
(6) L-Cystathionine <=> L-Cysteine. L-Cystathionine + H2O <=> L-Cysteine + Ammonia + 2-Oxobutanoate (R01001, EC 4.4.1.1). Catalysed by cystathionine gamma-lyase / homocysteine desulfhydrase: ACH33_03440.

Reaction sequence 64 (genes listed for only part of it):
(1) UDP <=> dUDP. Reaction R02018 (ACH33_06220, ACH33_16595, ACH33_16590), as in step 7 of reaction sequence 10.
(2) dUDP <=> dUTP. Reaction R02331 (ACH33_12380), as in step 8 of reaction sequence 10.
(3) dUTP <=> dUMP. dUTP + H2O <=> dUMP + Diphosphate (R02100, EC 3.6.1.23). Catalysed by dUTP diphosphatase: ACH33_07525.
(4) dUMP <=> dTMP. Reaction R02101 or R06613. No gene is listed for this step.
(5) dTMP <=> dTDP. ATP + dTMP <=> ADP + dTDP (R02094, EC 2.7.4.9). Catalysed by dTMP kinase: ACH33_18360.
(6) dTDP <=> dTTP. ATP + dTDP <=> ADP + dTTP (R02093, EC 2.7.4.6). Catalysed by nucleoside-diphosphate kinase: ACH33_12380.

Reaction sequence 65 (genes listed for only part of it):
(1) Chorismate <=> 3-[(1-Carboxyvinyl)oxy]benzoate. Chorismate <=> 3-[(1-Carboxyvinyl)oxy]benzoate + H2O (R10666, EC 4.2.1.151). Catalysed by chorismate dehydratase: ACH33_12390.
(2) 3-[(1-Carboxyvinyl)oxy]benzoate <=> 6-Amino-6-deoxyfutalosine. S-Adenosyl-L-methionine + 3-[(1-Carboxyvinyl)oxy]benzoate + H2O <=> 6-Amino-6-deoxyfutalosine + L-Methionine + HCO3- (R10667, EC 2.5.1.120). Catalysed by aminodeoxyfutalosine synthase: ACH33_03460.
(3) 6-Amino-6-deoxyfutalosine <=> Futalosine. Reaction R10695. No gene is listed for this step.
(4) Futalosine <=> Dehypoxanthine futalosine. Futalosine + H2O <=> Dehypoxanthine futalosine + Hypoxanthine (R08587, EC 3.2.2.26). Catalysed by futalosine hydrolase: ACH33_15920.
(5) Dehypoxanthine futalosine <=> Cyclic dehypoxanthine futalosine. Dehypoxanthine futalosine + S-Adenosyl-L-methionine <=> Cyclic dehypoxanthine futalosine + 5'-Deoxyadenosine + L-Methionine (R08588, EC 1.21.98.1). Catalysed by cyclic dehypoxanthinyl futalosine synthase: ACH33_14640.
(6) Cyclic dehypoxanthine futalosine <=> 1,4-Dihydroxy-6-naphthoate. Cyclic dehypoxanthine futalosine <=> 1,4-Dihydroxy-6-naphthoate + Glycerone (R08589, EC 4.1.99.29). Catalysed by 5,8-dihydroxy-2-naphthoate synthase: ACH33_15925.

Reaction sequence 66 (genes listed for only part of it):
(1) L-Valine <=> 3-Methyl-2-oxobutanoic acid. Reaction R01214 (ACH33_04265, ACH33_11580), as in step 5 of reaction sequence 3.
(2) 3-Methyl-2-oxobutanoic acid <=> 2-Dehydropantoate. 5,10-Methylenetetrahydrofolate + 3-Methyl-2-oxobutanoic acid + H2O <=> Tetrahydrofolate + 2-Dehydropantoate (R01226, EC 2.1.2.11). Catalysed by 3-methyl-2-oxobutanoate hydroxymethyltransferase: ACH33_12195.
(3) 2-Dehydropantoate <=> (R)-Pantoate. Reaction R02472. No gene is listed for this step.
(4) New starting compound: L-Aspartate <=> beta-Alanine. L-Aspartate <=> beta-Alanine + CO2 (R00489, EC 4.1.1.11). Catalysed by aspartate 1-decarboxylase: ACH33_12185.
(5) (R)-Pantoate + beta-Alanine <=> Pantothenate. ATP + (R)-Pantoate + beta-Alanine <=> AMP + Diphosphate + Pantothenate (R02473, EC 6.3.2.1). Catalysed by pantoate--beta-alanine ligase: ACH33_12190.

Reaction sequence 67 (genes listed for only part of it):
(1) AMP <=> IMP. Reaction R00181. No gene is listed for this step.
(2) IMP <=> Inosine. IMP + H2O <=> Inosine + Orthophosphate (R01126, EC 3.1.3.5). Catalysed by 5'-nucleotidase: ACH33_03275; 5'/3'-nucleotidase: ACH33_13095.
(3) From the substrate of step 1: AMP <=> Adenosine. AMP + H2O <=> Adenosine + Orthophosphate (R00183, EC 3.1.3.5). Catalysed by 5'-nucleotidase: ACH33_03275; 5'/3'-nucleotidase: ACH33_13095.
(4) Adenosine <=> Inosine. Adenosine + H2O <=> Inosine + Ammonia (R01560, EC 3.5.4.4). Catalysed by purine-nucleoside/S-methyl-5'-thioadenosine phosphorylase / adenosine deaminase: ACH33_06795.
(5) Inosine <=> Hypoxanthine. Inosine + Orthophosphate <=> Hypoxanthine + alpha-D-Ribose 1-phosphate (R01863, EC 2.4.2.1). Catalysed by purine-nucleoside phosphorylase: ACH33_12935, ACH33_12940; purine-nucleoside/S-methyl-5'-thioadenosine phosphorylase / adenosine deaminase: ACH33_06795.
(6) Hypoxanthine <=> Xanthine. Reaction R01768 or R01769. No gene is listed for this step.
(7) Xanthine <=> Urate. Reaction R02103 or R02107. No gene is listed for this step.

Reaction sequence 68:
(1) Chorismate <=> Prephenate (R01715, EC 5.4.99.5). Catalysed by chorismate mutase: ACH33_12360; chorismate mutase: ACH33_04240; 3-deoxy-7-phosphoheptulonate synthase / chorismate mutase: ACH33_13840.
(2) Prephenate <=> Phenylpyruvate. Prephenate <=> Phenylpyruvate + H2O + CO2 (R01373, EC 4.2.1.51, 4.2.1.91). Catalysed by cyclohexadienyl dehydratase: ACH33_05130; prephenate dehydratase: ACH33_04260.
(3) Phenylpyruvate <=> L-Phenylalanine. L-Phenylalanine + 2-Oxoglutarate <=> Phenylpyruvate + L-Glutamate (R00694, EC 2.6.1.1, 2.6.1.9). Catalysed by aspartate aminotransferase: ACH33_12135; histidinol-phosphate aminotransferase: ACH33_12320, ACH33_17785.

Reaction sequence 69:
(1) Chorismate <=> Prephenate. Reaction R01715 (ACH33_12360, ACH33_04240, ACH33_13840), as in step 1 of reaction sequence 68.
(2) Prephenate <=> 3-(4-Hydroxyphenyl)pyruvate. Prephenate + NAD+ <=> 3-(4-Hydroxyphenyl)pyruvate + CO2 + NADH + H+ (R01728, EC 1.3.1.12). Catalysed by prephenate dehydrogenase: ACH33_12315.
(3) 3-(4-Hydroxyphenyl)pyruvate <=> L-Tyrosine. L-Tyrosine + 2-Oxoglutarate <=> 3-(4-Hydroxyphenyl)pyruvate + L-Glutamate (R00734, EC 2.6.1.1, 2.6.1.9). Catalysed by aspartate aminotransferase: ACH33_12135; histidinol-phosphate aminotransferase: ACH33_12320, ACH33_17785.

Reaction sequence 70 (genes listed for only part of it):
(1) L-Glutamate <=> 4-Aminobutanoate. Reaction R00261. No gene is listed for this step.
(2) 4-Aminobutanoate <=> Succinate semialdehyde. 4-Aminobutanoate + 2-Oxoglutarate <=> Succinate semialdehyde + L-Glutamate (R01648, EC 2.6.1.19). Catalysed by 4-aminobutyrate aminotransferase: ACH33_15855; 4-aminobutyrate aminotransferase / (S)-3-amino-2-methylpropionate transaminase / 5-aminovalerate transaminase: ACH33_11285, ACH33_12835, ACH33_15575.
(3) Succinate semialdehyde <=> Succinate. Succinate semialdehyde + NAD+ + H2O <=> Succinate + NADH + H+ (R00713, EC 1.2.1.16). Catalysed by succinate-semialdehyde dehydrogenase / glutarate-semialdehyde dehydrogenase: gabD. Alternatively: Succinate semialdehyde + NADP+ + H2O <=> Succinate + NADPH + H+ (R00714, EC 1.2.1.16, 1.2.1.79). Catalysed by succinate-semialdehyde dehydrogenase / glutarate-semialdehyde dehydrogenase: gabD.

Reaction sequence 71 (genes listed for only part of it):
(1) Phosphoenolpyruvate <=> (2R)-O-Phospho-3-sulfolactate. (2R)-O-Phospho-3-sulfolactate <=> Sulfite + Phosphoenolpyruvate (R07476, EC 4.4.1.19). Catalysed by phosphosulfolactate synthase: ACH33_09010.
(2) (2R)-O-Phospho-3-sulfolactate <=> (2R)-3-Sulfolactate. (2R)-O-Phospho-3-sulfolactate + H2O <=> (2R)-3-Sulfolactate + Orthophosphate (R05789, EC 3.1.3.71). Catalysed by 2-phosphosulfolactate phosphatase: ACH33_05005, ACH33_09025.
(3) (2R)-3-Sulfolactate <=> 3-Sulfopyruvate. (2R)-3-Sulfolactate + NAD+ <=> 3-Sulfopyruvate + NADH + H+ (R07136, EC 1.1.1.37). Catalysed by malate dehydrogenase: ACH33_14725.
(4) 3-Sulfopyruvate <=> Sulfoacetaldehyde. Reaction R05774. No gene is listed for this step.
(5) Sulfoacetaldehyde <=> Coenzyme M. Reaction R09153. No gene is listed for this step.

Reaction sequence 72 (genes listed for only part of it):
(1) Tetrahydrofolate <=> 5,10-Methylenetetrahydrofolate. 5,10-Methylenetetrahydrofolate + Glycine + H2O <=> Tetrahydrofolate + L-Serine (R00945, EC 2.1.2.1). Catalysed by glycine hydroxymethyltransferase: ACH33_01445, ACH33_11260.
(2) 5,10-Methylenetetrahydrofolate <=> 5,10-Methenyltetrahydrofolate. 5,10-Methylenetetrahydrofolate + NADP+ <=> 5,10-Methenyltetrahydrofolate + NADPH (R01220, EC 1.5.1.5). Catalysed by methylenetetrahydrofolate dehydrogenase (NADP+) / methenyltetrahydrofolate cyclohydrolase: ACH33_06410.
(3) 5,10-Methenyltetrahydrofolate <=> 10-Formyltetrahydrofolate. 5,10-Methenyltetrahydrofolate + H2O <=> 10-Formyltetrahydrofolate + H+ (R01655, EC 3.5.4.9). Catalysed by methylenetetrahydrofolate dehydrogenase (NADP+) / methenyltetrahydrofolate cyclohydrolase: ACH33_06410.
(4) 10-Formyltetrahydrofolate <=> Tetrahydrofolate. Reaction R00943. No gene is listed for this step.

Reaction sequence 73 (genes listed for only part of it):
(1) Sulfate <=> Adenylyl sulfate. ATP + Sulfate <=> Diphosphate + Adenylyl sulfate (R00529, EC 2.7.7.4). Catalysed by sulfate adenylyltransferase: sat (ACH33_15530).
(2) Adenylyl sulfate <=> 3'-Phosphoadenylyl sulfate. ATP + Adenylyl sulfate <=> ADP + 3'-Phosphoadenylyl sulfate (R00509, EC 2.7.1.25). Catalysed by adenylylsulfate kinase: ACH33_15525.
(3) 3'-Phosphoadenylyl sulfate <=> Sulfite. Thioredoxin + 3'-Phosphoadenylyl sulfate <=> Thioredoxin disulfide + Sulfite + Adenosine 3',5'-bisphosphate (R02021, EC 1.8.4.8). Catalysed by phosphoadenosine phosphosulfate reductase: ACH33_15535.
(4) Sulfite <=> Hydrogen sulfide. Reaction R00858 or R00859. No gene is listed for this step.

Reaction sequence 74 (genes listed for only part of it):
(1) 3,4-Dihydroxyphenylacetate <=> 2-Hydroxy-5-carboxymethylmuconate semialdehyde. Reaction R03303. No gene is listed for this step.
(2) 2-Hydroxy-5-carboxymethylmuconate semialdehyde <=> 5-Carboxymethyl-2-hydroxymuconate. 2-Hydroxy-5-carboxymethylmuconate semialdehyde + NAD+ + H2O <=> 5-Carboxymethyl-2-hydroxymuconate + NADH + H+ (R04418, EC 1.2.1.60). Catalysed by 5-carboxymethyl-2-hydroxymuconic-semialdehyde dehydrogenase: ACH33_14095.
(3) 5-Carboxymethyl-2-hydroxymuconate <=> 5-Carboxy-2-oxohept-3-enedioate. Reaction R04379. No gene is listed for this step.
(4) 5-Carboxy-2-oxohept-3-enedioate <=> 2-Hydroxyhepta-2,4-dienedioate. 5-Carboxy-2-oxohept-3-enedioate <=> 2-Hydroxyhepta-2,4-dienedioate + CO2 (R04380, EC 4.1.1.68). Catalysed by 5-oxopent-3-ene-1,2,5-tricarboxylate decarboxylase / 2-hydroxyhepta-2,4-diene-1,7-dioate isomerase: ACH33_14100.
(5) 2-Hydroxyhepta-2,4-dienedioate <=> 2-Oxohept-3-enedioate. 2-Oxohept-3-enedioate <=> 2-Hydroxyhepta-2,4-dienedioate (R04134, EC 5.3.3.-). Catalysed by 5-oxopent-3-ene-1,2,5-tricarboxylate decarboxylase / 2-hydroxyhepta-2,4-diene-1,7-dioate isomerase: ACH33_14100.

Reaction sequence 75 (genes listed for only part of it):
(1) Pyruvate <=> (R)-2-Methylmalate. Reaction R07399. No gene is listed for this step.
(2) (R)-2-Methylmalate <=> 2-Methylmaleate. (R)-2-Methylmalate <=> 2-Methylmaleate + H2O (R03896, EC 4.2.1.35). Catalysed by 3-isopropylmalate/(R)-2-methylmalate dehydratase large subunit: ACH33_10650; 3-isopropylmalate/(R)-2-methylmalate dehydratase small subunit: ACH33_10655.
(3) 2-Methylmaleate <=> D-erythro-3-Methylmalate. 2-Methylmaleate + H2O <=> D-erythro-3-Methylmalate (R03898, EC 4.2.1.35). Catalysed by 3-isopropylmalate/(R)-2-methylmalate dehydratase large subunit: ACH33_10650; 3-isopropylmalate/(R)-2-methylmalate dehydratase small subunit: ACH33_10655.
(4) D-erythro-3-Methylmalate <=> 2-Oxobutanoate. 2-Oxobutanoate + CO2 + NADH + H+ <=> D-erythro-3-Methylmalate + NAD+ (R00994, EC 1.1.1.85). Catalysed by 3-isopropylmalate dehydrogenase: ACH33_03560.

Reaction sequence 76 (genes listed for only part of it):
(1) 3-Phospho-D-glycerate <=> 3-Phosphonooxypyruvate. 3-Phospho-D-glycerate + NAD+ <=> 3-Phosphonooxypyruvate + NADH + H+ (R01513, EC 1.1.1.95). Catalysed by D-3-phosphoglycerate dehydrogenase / 2-oxoglutarate reductase: ACH33_12640.
(2) 3-Phosphonooxypyruvate <=> O-Phospho-L-serine. O-Phospho-L-serine + 2-Oxoglutarate <=> 3-Phosphonooxypyruvate + L-Glutamate (R04173, EC 2.6.1.52). Catalysed by phosphoserine aminotransferase: ACH33_09520.
(3) O-Phospho-L-serine <=> L-Serine. Reaction R00582. No gene is listed for this step.

Reaction sequence 77 (genes listed for only part of it):
(1) Triacylglycerol <=> 1,2-Diacyl-sn-glycerol. Triacylglycerol + H2O <=> 1,2-Diacyl-sn-glycerol + Fatty acid (R02250, EC 3.1.1.3). Catalysed by triacylglycerol lipase: ACH33_16875.
(2) 1,2-Diacyl-sn-glycerol <=> 1-Acylglycerol. 1,2-Diacyl-sn-glycerol + H2O <=> 1-Acylglycerol + Fatty acid (R02687, EC 3.1.1.3). Catalysed by triacylglycerol lipase: ACH33_16875.
(3) 1-Acylglycerol <=> Glycerol. Reaction R01351. No gene is listed for this step.

Reaction sequence 78 (genes listed for only part of it):
(1) GMP <=> Guanosine. GMP + H2O <=> Guanosine + Orthophosphate (R01227, EC 3.1.3.5). Catalysed by 5'-nucleotidase: ACH33_03275; 5'/3'-nucleotidase: ACH33_13095.
(2) Guanosine <=> Guanine. Guanosine + Orthophosphate <=> Guanine + alpha-D-Ribose 1-phosphate (R02147, EC 2.4.2.1). Catalysed by purine-nucleoside phosphorylase: ACH33_12935, ACH33_12940; purine-nucleoside/S-methyl-5'-thioadenosine phosphorylase / adenosine deaminase: ACH33_06795.
(3) Guanine <=> Xanthine. Reaction R01676. No gene is listed for this step.
(4) Xanthine <=> Urate. Reaction R02103 or R02107. No gene is listed for this step.

Further reactions:
* Acetoacetyl-[acp] <=> (3R)-3-Hydroxybutanoyl-[acyl-carrier protein]. (3R)-3-Hydroxybutanoyl-[acyl-carrier protein] + NADP+ <=> Acetoacetyl-[acp] + NADPH + H+ (R04533, EC 1.1.1.100). Catalysed by 3-oxoacyl-[acyl-carrier protein] reductase: fabG (ACH33_03410), ACH33_07070, ACH33_09865, ACH33_12065, ACH33_13670, ACH33_14460.
* Butyryl-[acp] + Malonyl-[acyl-carrier protein] <=> 3-Oxohexanoyl-[acp]. Butyryl-[acp] + Malonyl-[acyl-carrier protein] <=> 3-Oxohexanoyl-[acp] + CO2 + Acyl-carrier protein (R04952, EC 2.3.1.179). Catalysed by 3-oxoacyl-[acyl-carrier-protein] synthase II: ACH33_04595, ACH33_07080, ACH33_08040.
* 3-Oxohexanoyl-[acp] <=> (3R)-3-Hydroxyhexanoyl-[acyl-carrier protein]. (3R)-3-Hydroxyhexanoyl-[acyl-carrier protein] + NADP+ <=> 3-Oxohexanoyl-[acp] + NADPH + H+ (R04953, EC 1.1.1.100). Catalysed by 3-oxoacyl-[acyl-carrier protein] reductase: fabG, ACH33_07070, ACH33_09865, ACH33_12065, ACH33_13670, ACH33_14460.
* Hexanoyl-[acp] + Malonyl-[acyl-carrier protein] <=> 3-Oxooctanoyl-[acp]. Hexanoyl-[acp] + Malonyl-[acyl-carrier protein] <=> 3-Oxooctanoyl-[acp] + CO2 + Acyl-carrier protein (R04957, EC 2.3.1.179). Catalysed by 3-oxoacyl-[acyl-carrier-protein] synthase II: ACH33_04595, ACH33_07080, ACH33_08040.
* 3-Oxooctanoyl-[acp] <=> (3R)-3-Hydroxyoctanoyl-[acyl-carrier protein]. (3R)-3-Hydroxyoctanoyl-[acyl-carrier protein] + NADP+ <=> 3-Oxooctanoyl-[acp] + NADPH + H+ (R04536, EC 1.1.1.100). Catalysed by 3-oxoacyl-[acyl-carrier protein] reductase: fabG, ACH33_07070, ACH33_09865, ACH33_12065, ACH33_13670, ACH33_14460.
* Octanoyl-[acp] + Malonyl-[acyl-carrier protein] <=> 3-Oxodecanoyl-[acp]. Octanoyl-[acp] + Malonyl-[acyl-carrier protein] <=> 3-Oxodecanoyl-[acp] + CO2 + Acyl-carrier protein (R04960, EC 2.3.1.179). Catalysed by 3-oxoacyl-[acyl-carrier-protein] synthase II: ACH33_04595, ACH33_07080, ACH33_08040.
* 3-Oxodecanoyl-[acp] <=> (3R)-3-Hydroxydecanoyl-[acyl-carrier protein]. (3R)-3-Hydroxydecanoyl-[acyl-carrier protein] + NADP+ <=> 3-Oxodecanoyl-[acp] + NADPH (R04534, EC 1.1.1.100). Catalysed by 3-oxoacyl-[acyl-carrier protein] reductase: fabG, ACH33_07070, ACH33_09865, ACH33_12065, ACH33_13670, ACH33_14460.
* Decanoyl-[acp] + Malonyl-[acyl-carrier protein] <=> 3-Oxododecanoyl-[acp]. Decanoyl-[acp] + Malonyl-[acyl-carrier protein] <=> 3-Oxododecanoyl-[acp] + CO2 + Acyl-carrier protein (R04963, EC 2.3.1.179). Catalysed by 3-oxoacyl-[acyl-carrier-protein] synthase II: ACH33_04595, ACH33_07080, ACH33_08040.
* 3-Oxododecanoyl-[acp] <=> (3R)-3-Hydroxydodecanoyl-[acyl-carrier protein]. (3R)-3-Hydroxydodecanoyl-[acyl-carrier protein] + NADP+ <=> 3-Oxododecanoyl-[acp] + NADPH + H+ (R04964, EC 1.1.1.100). Catalysed by 3-oxoacyl-[acyl-carrier protein] reductase: fabG, ACH33_07070, ACH33_09865, ACH33_12065, ACH33_13670, ACH33_14460.
* Dodecanoyl-[acyl-carrier protein] + Malonyl-[acyl-carrier protein] <=> 3-Oxotetradecanoyl-[acp]. Dodecanoyl-[acyl-carrier protein] + Malonyl-[acyl-carrier protein] <=> 3-Oxotetradecanoyl-[acp] + CO2 + Acyl-carrier protein (R04726, EC 2.3.1.179). Catalysed by 3-oxoacyl-[acyl-carrier-protein] synthase II: ACH33_04595, ACH33_07080, ACH33_08040.
* 3-Oxotetradecanoyl-[acp] <=> (3R)-3-Hydroxytetradecanoyl-[acyl-carrier protein]. (3R)-3-Hydroxytetradecanoyl-[acyl-carrier protein] + NADP+ <=> 3-Oxotetradecanoyl-[acp] + NADPH + H+ (R04566, EC 1.1.1.100). Catalysed by 3-oxoacyl-[acyl-carrier protein] reductase: fabG, ACH33_07070, ACH33_09865, ACH33_12065, ACH33_13670, ACH33_14460.
* Tetradecanoyl-[acp] + Malonyl-[acyl-carrier protein] <=> 3-Oxohexadecanoyl-[acp]. Tetradecanoyl-[acp] + Malonyl-[acyl-carrier protein] <=> 3-Oxohexadecanoyl-[acp] + CO2 + Acyl-carrier protein (R04968, EC 2.3.1.179). Catalysed by 3-oxoacyl-[acyl-carrier-protein] synthase II: ACH33_04595, ACH33_07080, ACH33_08040.
* 3-Oxohexadecanoyl-[acp] <=> (3R)-3-Hydroxypalmitoyl-[acyl-carrier protein]. (3R)-3-Hydroxypalmitoyl-[acyl-carrier protein] + NADP+ <=> 3-Oxohexadecanoyl-[acp] + NADPH + H+ (R04543, EC 1.1.1.100). Catalysed by 3-oxoacyl-[acyl-carrier protein] reductase: fabG, ACH33_07070, ACH33_09865, ACH33_12065, ACH33_13670, ACH33_14460.
* 3-Hydroxypropionyl-CoA <=> Propenoyl-CoA. 3-Hydroxypropionyl-CoA <=> Propenoyl-CoA + H2O (R03045, EC 4.2.1.17). Catalysed by enoyl-CoA hydratase: ACH33_08105.
* Propanoyl-CoA <=> (S)-Methylmalonyl-CoA. ATP + Propanoyl-CoA + HCO3- <=> ADP + Orthophosphate + (S)-Methylmalonyl-CoA (R01859, EC 6.4.1.3). Catalysed by propionyl-CoA carboxylase beta subunit: ACH33_12995.
* (R)-Methylmalonyl-CoA <=> Succinyl-CoA (R00833, EC 5.4.99.2). Catalysed by methylmalonyl-CoA mutase, N-terminal domain: ACH33_13005; methylmalonyl-CoA mutase, C-terminal domain: ACH33_13000.
* 2-Hydroxymuconate semialdehyde <=> 2-Hydroxymuconate. 2-Hydroxymuconate semialdehyde + NAD+ + H2O <=> 2-Hydroxymuconate + NADH + H+ (R02762, EC 1.2.1.85). Catalysed by aminomuconate-semialdehyde/2-hydroxymuconate-6-semialdehyde dehydrogenase: ACH33_11720.
* gamma-Oxalocrotonate <=> 2-Hydroxy-2,4-pentadienoate. gamma-Oxalocrotonate <=> 2-Hydroxy-2,4-pentadienoate + CO2 (R02602, EC 4.1.1.77). Catalysed by 2-oxo-3-hexenedioate decarboxylase: ACH33_11700.
* 2-Hydroxy-2,4-pentadienoate <=> 4-Hydroxy-2-oxopentanoate. 2-Hydroxy-2,4-pentadienoate + H2O <=> 4-Hydroxy-2-oxopentanoate (R02601, EC 4.2.1.80). Catalysed by 2-keto-4-pentenoate hydratase: ACH33_11715.
* 4-Hydroxy-2-oxopentanoate <=> Pyruvate + Acetaldehyde. Acetaldehyde + Pyruvate <=> 4-Hydroxy-2-oxopentanoate (R00750, EC 4.1.3.39). Catalysed by 4-hydroxy 2-oxovalerate aldolase: ACH33_11590, ACH33_11705.
* Acetaldehyde <=> Acetyl-CoA. Acetaldehyde + CoA + NAD+ <=> Acetyl-CoA + NADH + H+ (R00228, EC 1.2.1.10). Catalysed by acetaldehyde dehydrogenase (acetylating): ACH33_10375; acetaldehyde dehydrogenase: ACH33_11710.
* 2-Hydroxy-5-methyl-cis,cis-muconic semialdehyde <=> 2-Hydroxy-5-methyl-cis,cis-muconate. 2-Hydroxy-5-methyl-cis,cis-muconic semialdehyde + NAD+ + H2O <=> 2-Hydroxy-5-methyl-cis,cis-muconate + NADH + H+ (R05353, EC 1.2.1.85). Catalysed by aminomuconate-semialdehyde/2-hydroxymuconate-6-semialdehyde dehydrogenase: ACH33_11720.
* 2-Oxo-5-methyl-cis-muconate <=> 2-Hydroxy-cis-hex-2,4-dienoate. 2-Oxo-5-methyl-cis-muconate <=> 2-Hydroxy-cis-hex-2,4-dienoate + CO2 (R05374, EC 4.1.1.77). Catalysed by 2-oxo-3-hexenedioate decarboxylase: ACH33_11700.
* 3-Oxo-OPC8-CoA <=> OPC6-CoA. OPC6-CoA + Acetyl-CoA <=> CoA + 3-Oxo-OPC8-CoA (R07891, EC 2.3.1.16). Catalysed by acetyl-CoA acyltransferase: ACH33_10900.
* 3-Oxo-OPC6-CoA <=> OPC4-CoA. OPC4-CoA + Acetyl-CoA <=> CoA + 3-Oxo-OPC6-CoA (R07895, EC 2.3.1.16). Catalysed by acetyl-CoA acyltransferase: ACH33_10900.
* 3-Oxo-OPC4-CoA <=> (+)-7-Isojasmonic acid CoA. (+)-7-Isojasmonic acid CoA + Acetyl-CoA <=> CoA + 3-Oxo-OPC4-CoA (R07899, EC 2.3.1.16). Catalysed by acetyl-CoA acyltransferase: ACH33_10900.
* Acetoacetyl-CoA <=> (R)-3-Hydroxybutanoyl-CoA. (R)-3-Hydroxybutanoyl-CoA + NADP+ <=> Acetoacetyl-CoA + NADPH + H+ (R01977, EC 1.1.1.36). Catalysed by acetoacetyl-CoA reductase: ACH33_13630.
* (R)-3-Hydroxybutanoyl-CoA <=> Crotonoyl-CoA. (R)-3-Hydroxybutanoyl-CoA <=> Crotonoyl-CoA + H2O (R03027, EC 4.2.1.55). Catalysed by 3-hydroxybutyryl-CoA dehydratase: ACH33_13610.
* 2-Oxoglutarate <=> L-Glutamate. L-Glutamate + NADP+ + H2O <=> 2-Oxoglutarate + Ammonia + NADPH + H+ (R00248, EC 1.4.1.13). Catalysed by glutamate synthase (NADPH) large chain: ACH33_15400.
* D-Erythrose 4-phosphate + Glycerone phosphate <=> Sedoheptulose 1,7-bisphosphate. Sedoheptulose 1,7-bisphosphate <=> Glycerone phosphate + D-Erythrose 4-phosphate (R01829, EC 4.1.2.13). Catalysed by fructose-bisphosphate aldolase, class II: ACH33_01330.
* 15-cis-Phytoene <=> 15,9'-dicis-Phytofluene. 15-cis-Phytoene + Plastoquinone <=> 15,9'-dicis-Phytofluene + Plastoquinol (R09653, EC 1.3.5.5). Catalysed by 15-cis-phytoene desaturase: ACH33_03330.
* 15,9'-dicis-Phytofluene <=> 9,15,9'-tricis-zeta-Carotene. 15,9'-dicis-Phytofluene + Plastoquinone <=> 9,15,9'-tricis-zeta-Carotene + Plastoquinol (R09654, EC 1.3.5.5). Catalysed by 15-cis-phytoene desaturase: ACH33_03330.
* all-trans-Phytofluene <=> all-trans-zeta-Carotene. all-trans-Phytofluene + Acceptor <=> all-trans-zeta-Carotene + Reduced acceptor (R04787, EC 1.3.5.5). Catalysed by 15-cis-phytoene desaturase: ACH33_03330.

This pathway is Metabolic pathways - Aneurinibacillus sp. XH2.
KEGG pathway anx01100
